MCF7_ecModel_deletions_AcCoA (SysBioChalmers/EnzymeConstrained_humanModels): Reactions with no subsystem (part 33 of 33)
Organism: Homo sapiens
8118 reactions and 1753 genes.

reaction | equation | compartment | EC | gene rule | PMID
(reversible) (No2) | 0.000231481 prot_O14975 [extracellular] + pmet_HMR_2955_REV [endoplasmic reticulum] => (10Z)-heptadecenoic acid [endoplasmic reticulum] + ATP [endoplasmic reticulum] + CoA [endoplasmic reticulum] | several | - | SLC27A2 | -
(reversible) (No3) | 0.000231481 prot_P33121 [extracellular] + pmet_HMR_2955_REV [endoplasmic reticulum] => (10Z)-heptadecenoic acid [endoplasmic reticulum] + ATP [endoplasmic reticulum] + CoA [endoplasmic reticulum] | several | - | ACSL1 | -
(reversible) (No1) | 0.00957854 prot_O95573 [extracellular] + pmet_HMR_2956_REV [endoplasmic reticulum] => 9-heptadecenoyl-CoA [endoplasmic reticulum] + AMP [endoplasmic reticulum] + PPi [endoplasmic reticulum] | several | - | ACSL3 | -
(reversible) (No2) | 0.00957854 prot_O14975 [extracellular] + pmet_HMR_2956_REV [endoplasmic reticulum] => 9-heptadecenoyl-CoA [endoplasmic reticulum] + AMP [endoplasmic reticulum] + PPi [endoplasmic reticulum] | several | - | SLC27A2 | -
(reversible) (No3) | 0.00957854 prot_P33121 [extracellular] + pmet_HMR_2956_REV [endoplasmic reticulum] => 9-heptadecenoyl-CoA [endoplasmic reticulum] + AMP [endoplasmic reticulum] + PPi [endoplasmic reticulum] | several | - | ACSL1 | -
(reversible) (No1) | 8.41751e-07 prot_P49753 [extracellular] + pmet_HMR_2957_REV [endoplasmic reticulum] => AMP [endoplasmic reticulum] + PPi [endoplasmic reticulum] + stearoyl-CoA [endoplasmic reticulum] | several | - | ACOT2 | -
(reversible) (No2) | 0.00957854 prot_O95573 [extracellular] + pmet_HMR_2957_REV [endoplasmic reticulum] => AMP [endoplasmic reticulum] + PPi [endoplasmic reticulum] + stearoyl-CoA [endoplasmic reticulum] | several | - | ACSL3 | -
(reversible) (No3) | 0.00957854 prot_O14975 [extracellular] + pmet_HMR_2957_REV [endoplasmic reticulum] => AMP [endoplasmic reticulum] + PPi [endoplasmic reticulum] + stearoyl-CoA [endoplasmic reticulum] | several | - | SLC27A2 | -
(reversible) (No4) | 0.00957854 prot_P33121 [extracellular] + pmet_HMR_2957_REV [endoplasmic reticulum] => AMP [endoplasmic reticulum] + PPi [endoplasmic reticulum] + stearoyl-CoA [endoplasmic reticulum] | several | - | ACSL1 | -
(reversible) (No5) | 8.41751e-07 prot_Q8N9L9 [extracellular] + pmet_HMR_2957_REV [endoplasmic reticulum] => AMP [endoplasmic reticulum] + PPi [endoplasmic reticulum] + stearoyl-CoA [endoplasmic reticulum] | several | - | ACOT4 | -
(reversible) (No1) | 0.00957854 prot_O95573 [extracellular] + pmet_HMR_2961_REV [endoplasmic reticulum] => (9E)-octadecenoyl-CoA [endoplasmic reticulum] + AMP [endoplasmic reticulum] + PPi [endoplasmic reticulum] | several | - | ACSL3 | -
(reversible) (No2) | 0.00957854 prot_O14975 [extracellular] + pmet_HMR_2961_REV [endoplasmic reticulum] => (9E)-octadecenoyl-CoA [endoplasmic reticulum] + AMP [endoplasmic reticulum] + PPi [endoplasmic reticulum] | several | - | SLC27A2 | -
(reversible) (No3) | 0.00957854 prot_P33121 [extracellular] + pmet_HMR_2961_REV [endoplasmic reticulum] => (9E)-octadecenoyl-CoA [endoplasmic reticulum] + AMP [endoplasmic reticulum] + PPi [endoplasmic reticulum] | several | - | ACSL1 | -
(reversible) (No1) | 0.000231481 prot_O95573 [extracellular] + pmet_HMR_2962_REV [endoplasmic reticulum] => (13Z)-octadecenoic acid [endoplasmic reticulum] + ATP [endoplasmic reticulum] + CoA [endoplasmic reticulum] | several | - | ACSL3 | -
(reversible) (No2) | 0.000231481 prot_O14975 [extracellular] + pmet_HMR_2962_REV [endoplasmic reticulum] => (13Z)-octadecenoic acid [endoplasmic reticulum] + ATP [endoplasmic reticulum] + CoA [endoplasmic reticulum] | several | - | SLC27A2 | -
(reversible) (No3) | 0.000231481 prot_P33121 [extracellular] + pmet_HMR_2962_REV [endoplasmic reticulum] => (13Z)-octadecenoic acid [endoplasmic reticulum] + ATP [endoplasmic reticulum] + CoA [endoplasmic reticulum] | several | - | ACSL1 | -
(reversible) (No1) | 0.00957854 prot_O95573 [extracellular] + pmet_HMR_2963_REV [endoplasmic reticulum] => AMP [endoplasmic reticulum] + cis-vaccenoyl-CoA [endoplasmic reticulum] + PPi [endoplasmic reticulum] | several | - | ACSL3 | -
(reversible) (No2) | 0.00957854 prot_O14975 [extracellular] + pmet_HMR_2963_REV [endoplasmic reticulum] => AMP [endoplasmic reticulum] + cis-vaccenoyl-CoA [endoplasmic reticulum] + PPi [endoplasmic reticulum] | several | - | SLC27A2 | -
(reversible) (No3) | 0.00957854 prot_P33121 [extracellular] + pmet_HMR_2963_REV [endoplasmic reticulum] => AMP [endoplasmic reticulum] + cis-vaccenoyl-CoA [endoplasmic reticulum] + PPi [endoplasmic reticulum] | several | - | ACSL1 | -
(reversible) (No1) | 0.000231481 prot_O95573 [extracellular] + pmet_HMR_2964_REV [endoplasmic reticulum] => (6Z,9Z)-octadecadienoic acid [endoplasmic reticulum] + ATP [endoplasmic reticulum] + CoA [endoplasmic reticulum] | several | - | ACSL3 | -
(reversible) (No2) | 0.000231481 prot_O14975 [extracellular] + pmet_HMR_2964_REV [endoplasmic reticulum] => (6Z,9Z)-octadecadienoic acid [endoplasmic reticulum] + ATP [endoplasmic reticulum] + CoA [endoplasmic reticulum] | several | - | SLC27A2 | -
(reversible) (No3) | 0.000231481 prot_P33121 [extracellular] + pmet_HMR_2964_REV [endoplasmic reticulum] => (6Z,9Z)-octadecadienoic acid [endoplasmic reticulum] + ATP [endoplasmic reticulum] + CoA [endoplasmic reticulum] | several | - | ACSL1 | -
(reversible) (No1) | 0.00957854 prot_O95573 [extracellular] + pmet_HMR_2965_REV [endoplasmic reticulum] => AMP [endoplasmic reticulum] + nonadecanoyl-CoA [endoplasmic reticulum] + PPi [endoplasmic reticulum] | several | - | ACSL3 | -
(reversible) (No2) | 0.00957854 prot_O14975 [extracellular] + pmet_HMR_2965_REV [endoplasmic reticulum] => AMP [endoplasmic reticulum] + nonadecanoyl-CoA [endoplasmic reticulum] + PPi [endoplasmic reticulum] | several | - | SLC27A2 | -
(reversible) (No3) | 0.00957854 prot_P33121 [extracellular] + pmet_HMR_2965_REV [endoplasmic reticulum] => AMP [endoplasmic reticulum] + nonadecanoyl-CoA [endoplasmic reticulum] + PPi [endoplasmic reticulum] | several | - | ACSL1 | -
(reversible) (No1) | 0.00957854 prot_O95573 [extracellular] + pmet_HMR_2966_REV [endoplasmic reticulum] => AMP [endoplasmic reticulum] + eicosanoyl-CoA [endoplasmic reticulum] + PPi [endoplasmic reticulum] | several | - | ACSL3 | -
(reversible) (No2) | 0.00957854 prot_O14975 [extracellular] + pmet_HMR_2966_REV [endoplasmic reticulum] => AMP [endoplasmic reticulum] + eicosanoyl-CoA [endoplasmic reticulum] + PPi [endoplasmic reticulum] | several | - | SLC27A2 | -
(reversible) (No3) | 0.00957854 prot_P33121 [extracellular] + pmet_HMR_2966_REV [endoplasmic reticulum] => AMP [endoplasmic reticulum] + eicosanoyl-CoA [endoplasmic reticulum] + PPi [endoplasmic reticulum] | several | - | ACSL1 | -
(reversible) (No1) | 0.00957854 prot_O95573 [extracellular] + pmet_HMR_2967_REV [endoplasmic reticulum] => (11Z)-eicosenoyl-CoA [endoplasmic reticulum] + AMP [endoplasmic reticulum] + PPi [endoplasmic reticulum] | several | - | ACSL3 | -
(reversible) (No2) | 0.00957854 prot_O14975 [extracellular] + pmet_HMR_2967_REV [endoplasmic reticulum] => (11Z)-eicosenoyl-CoA [endoplasmic reticulum] + AMP [endoplasmic reticulum] + PPi [endoplasmic reticulum] | several | - | SLC27A2 | -
(reversible) (No3) | 0.00957854 prot_P33121 [extracellular] + pmet_HMR_2967_REV [endoplasmic reticulum] => (11Z)-eicosenoyl-CoA [endoplasmic reticulum] + AMP [endoplasmic reticulum] + PPi [endoplasmic reticulum] | several | - | ACSL1 | -
(reversible) (No1) | 0.000231481 prot_O95573 [extracellular] + pmet_HMR_2968_REV [endoplasmic reticulum] => (13Z)-eicosenoic acid [endoplasmic reticulum] + ATP [endoplasmic reticulum] + CoA [endoplasmic reticulum] | several | - | ACSL3 | -
(reversible) (No2) | 0.000231481 prot_O14975 [extracellular] + pmet_HMR_2968_REV [endoplasmic reticulum] => (13Z)-eicosenoic acid [endoplasmic reticulum] + ATP [endoplasmic reticulum] + CoA [endoplasmic reticulum] | several | - | SLC27A2 | -
(reversible) (No3) | 0.000231481 prot_P33121 [extracellular] + pmet_HMR_2968_REV [endoplasmic reticulum] => (13Z)-eicosenoic acid [endoplasmic reticulum] + ATP [endoplasmic reticulum] + CoA [endoplasmic reticulum] | several | - | ACSL1 | -
(reversible) (No1) | 0.000231481 prot_O95573 [extracellular] + pmet_HMR_2969_REV [endoplasmic reticulum] => 9-eicosenoic acid [endoplasmic reticulum] + ATP [endoplasmic reticulum] + CoA [endoplasmic reticulum] | several | - | ACSL3 | -
(reversible) (No2) | 0.000231481 prot_O14975 [extracellular] + pmet_HMR_2969_REV [endoplasmic reticulum] => 9-eicosenoic acid [endoplasmic reticulum] + ATP [endoplasmic reticulum] + CoA [endoplasmic reticulum] | several | - | SLC27A2 | -
(reversible) (No3) | 0.000231481 prot_P33121 [extracellular] + pmet_HMR_2969_REV [endoplasmic reticulum] => 9-eicosenoic acid [endoplasmic reticulum] + ATP [endoplasmic reticulum] + CoA [endoplasmic reticulum] | several | - | ACSL1 | -
(reversible) (No1) | 0.00957854 prot_O95573 [extracellular] + pmet_HMR_2970_REV [endoplasmic reticulum] => (8Z,11Z)-eicosadienoyl-CoA [endoplasmic reticulum] + AMP [endoplasmic reticulum] + PPi [endoplasmic reticulum] | several | - | ACSL3 | -
(reversible) (No2) | 0.00957854 prot_O14975 [extracellular] + pmet_HMR_2970_REV [endoplasmic reticulum] => (8Z,11Z)-eicosadienoyl-CoA [endoplasmic reticulum] + AMP [endoplasmic reticulum] + PPi [endoplasmic reticulum] | several | - | SLC27A2 | -
(reversible) (No3) | 0.00957854 prot_P33121 [extracellular] + pmet_HMR_2970_REV [endoplasmic reticulum] => (8Z,11Z)-eicosadienoyl-CoA [endoplasmic reticulum] + AMP [endoplasmic reticulum] + PPi [endoplasmic reticulum] | several | - | ACSL1 | -
(reversible) (No1) | 0.00957854 prot_O95573 [extracellular] + pmet_HMR_2971_REV [endoplasmic reticulum] => (5Z,8Z,11Z)-eicosatrienoyl-CoA [endoplasmic reticulum] + AMP [endoplasmic reticulum] + PPi [endoplasmic reticulum] | several | - | ACSL3 | -
(reversible) (No2) | 0.00957854 prot_O14975 [extracellular] + pmet_HMR_2971_REV [endoplasmic reticulum] => (5Z,8Z,11Z)-eicosatrienoyl-CoA [endoplasmic reticulum] + AMP [endoplasmic reticulum] + PPi [endoplasmic reticulum] | several | - | SLC27A2 | -
(reversible) (No3) | 0.00957854 prot_P33121 [extracellular] + pmet_HMR_2971_REV [endoplasmic reticulum] => (5Z,8Z,11Z)-eicosatrienoyl-CoA [endoplasmic reticulum] + AMP [endoplasmic reticulum] + PPi [endoplasmic reticulum] | several | - | ACSL1 | -
(reversible) (No1) | 0.00957854 prot_O95573 [extracellular] + pmet_HMR_2972_REV [endoplasmic reticulum] => AMP [endoplasmic reticulum] + heneicosanoyl-CoA [endoplasmic reticulum] + PPi [endoplasmic reticulum] | several | - | ACSL3 | -
(reversible) (No2) | 0.00957854 prot_O14975 [extracellular] + pmet_HMR_2972_REV [endoplasmic reticulum] => AMP [endoplasmic reticulum] + heneicosanoyl-CoA [endoplasmic reticulum] + PPi [endoplasmic reticulum] | several | - | SLC27A2 | -
(reversible) (No3) | 0.00957854 prot_P33121 [extracellular] + pmet_HMR_2972_REV [endoplasmic reticulum] => AMP [endoplasmic reticulum] + heneicosanoyl-CoA [endoplasmic reticulum] + PPi [endoplasmic reticulum] | several | - | ACSL1 | -
(reversible) (No1) | 0.00957854 prot_O95573 [extracellular] + pmet_HMR_2973_REV [endoplasmic reticulum] => AMP [endoplasmic reticulum] + docosanoyl-CoA [endoplasmic reticulum] + PPi [endoplasmic reticulum] | several | - | ACSL3 | -
(reversible) (No2) | 0.00957854 prot_O14975 [extracellular] + pmet_HMR_2973_REV [endoplasmic reticulum] => AMP [endoplasmic reticulum] + docosanoyl-CoA [endoplasmic reticulum] + PPi [endoplasmic reticulum] | several | - | SLC27A2 | -
(reversible) (No3) | 0.00957854 prot_P33121 [extracellular] + pmet_HMR_2973_REV [endoplasmic reticulum] => AMP [endoplasmic reticulum] + docosanoyl-CoA [endoplasmic reticulum] + PPi [endoplasmic reticulum] | several | - | ACSL1 | -
(reversible) (No1) | 0.00957854 prot_O95573 [extracellular] + pmet_HMR_2974_REV [endoplasmic reticulum] => (13Z)-docosenoyl-CoA [endoplasmic reticulum] + AMP [endoplasmic reticulum] + PPi [endoplasmic reticulum] | several | - | ACSL3 | -
(reversible) (No2) | 0.00957854 prot_O14975 [extracellular] + pmet_HMR_2974_REV [endoplasmic reticulum] => (13Z)-docosenoyl-CoA [endoplasmic reticulum] + AMP [endoplasmic reticulum] + PPi [endoplasmic reticulum] | several | - | SLC27A2 | -
(reversible) (No3) | 0.00957854 prot_P33121 [extracellular] + pmet_HMR_2974_REV [endoplasmic reticulum] => (13Z)-docosenoyl-CoA [endoplasmic reticulum] + AMP [endoplasmic reticulum] + PPi [endoplasmic reticulum] | several | - | ACSL1 | -
(reversible) (No1) | 0.00957854 prot_O95573 [extracellular] + pmet_HMR_2975_REV [endoplasmic reticulum] => (11Z)-docosenoyl-CoA [endoplasmic reticulum] + AMP [endoplasmic reticulum] + PPi [endoplasmic reticulum] | several | - | ACSL3 | -
(reversible) (No2) | 0.00957854 prot_O14975 [extracellular] + pmet_HMR_2975_REV [endoplasmic reticulum] => (11Z)-docosenoyl-CoA [endoplasmic reticulum] + AMP [endoplasmic reticulum] + PPi [endoplasmic reticulum] | several | - | SLC27A2 | -
(reversible) (No3) | 0.00957854 prot_P33121 [extracellular] + pmet_HMR_2975_REV [endoplasmic reticulum] => (11Z)-docosenoyl-CoA [endoplasmic reticulum] + AMP [endoplasmic reticulum] + PPi [endoplasmic reticulum] | several | - | ACSL1 | -
(reversible) (No1) | 0.00957854 prot_O95573 [extracellular] + pmet_HMR_2976_REV [endoplasmic reticulum] => AMP [endoplasmic reticulum] + PPi [endoplasmic reticulum] + tricosanoyl-CoA [endoplasmic reticulum] | several | - | ACSL3 | -
(reversible) (No2) | 0.00957854 prot_O14975 [extracellular] + pmet_HMR_2976_REV [endoplasmic reticulum] => AMP [endoplasmic reticulum] + PPi [endoplasmic reticulum] + tricosanoyl-CoA [endoplasmic reticulum] | several | - | SLC27A2 | -
(reversible) (No3) | 0.00957854 prot_P33121 [extracellular] + pmet_HMR_2976_REV [endoplasmic reticulum] => AMP [endoplasmic reticulum] + PPi [endoplasmic reticulum] + tricosanoyl-CoA [endoplasmic reticulum] | several | - | ACSL1 | -
(reversible) (No1) | 0.00957854 prot_O95573 [extracellular] + pmet_HMR_2977_REV [endoplasmic reticulum] => AMP [endoplasmic reticulum] + PPi [endoplasmic reticulum] + tetracosanoyl-CoA [endoplasmic reticulum] | several | - | ACSL3 | -
(reversible) (No2) | 0.00957854 prot_O14975 [extracellular] + pmet_HMR_2977_REV [endoplasmic reticulum] => AMP [endoplasmic reticulum] + PPi [endoplasmic reticulum] + tetracosanoyl-CoA [endoplasmic reticulum] | several | - | SLC27A2 | -
(reversible) (No3) | 0.00957854 prot_P33121 [extracellular] + pmet_HMR_2977_REV [endoplasmic reticulum] => AMP [endoplasmic reticulum] + PPi [endoplasmic reticulum] + tetracosanoyl-CoA [endoplasmic reticulum] | several | - | ACSL1 | -
(reversible) (No1) | 0.00957854 prot_O95573 [extracellular] + pmet_HMR_2978_REV [endoplasmic reticulum] => (15Z)-tetracosenoyl-CoA [endoplasmic reticulum] + AMP [endoplasmic reticulum] + PPi [endoplasmic reticulum] | several | - | ACSL3 | -
(reversible) (No2) | 0.00957854 prot_O14975 [extracellular] + pmet_HMR_2978_REV [endoplasmic reticulum] => (15Z)-tetracosenoyl-CoA [endoplasmic reticulum] + AMP [endoplasmic reticulum] + PPi [endoplasmic reticulum] | several | - | SLC27A2 | -
(reversible) (No3) | 0.00957854 prot_P33121 [extracellular] + pmet_HMR_2978_REV [endoplasmic reticulum] => (15Z)-tetracosenoyl-CoA [endoplasmic reticulum] + AMP [endoplasmic reticulum] + PPi [endoplasmic reticulum] | several | - | ACSL1 | -
(reversible) (No1) | 0.00957854 prot_O95573 [extracellular] + pmet_HMR_2979_REV [endoplasmic reticulum] => AMP [endoplasmic reticulum] + hexacosanoyl-CoA [endoplasmic reticulum] + PPi [endoplasmic reticulum] | several | - | ACSL3 | -
(reversible) (No2) | 0.00957854 prot_O14975 [extracellular] + pmet_HMR_2979_REV [endoplasmic reticulum] => AMP [endoplasmic reticulum] + hexacosanoyl-CoA [endoplasmic reticulum] + PPi [endoplasmic reticulum] | several | - | SLC27A2 | -
(reversible) (No3) | 0.00957854 prot_P33121 [extracellular] + pmet_HMR_2979_REV [endoplasmic reticulum] => AMP [endoplasmic reticulum] + hexacosanoyl-CoA [endoplasmic reticulum] + PPi [endoplasmic reticulum] | several | - | ACSL1 | -
(reversible) (No1) | 0.00957854 prot_O95573 [extracellular] + pmet_HMR_2980_REV [endoplasmic reticulum] => AMP [endoplasmic reticulum] + hexacosenoyl-CoA [endoplasmic reticulum] + PPi [endoplasmic reticulum] | several | - | ACSL3 | -
(reversible) (No2) | 0.00957854 prot_O14975 [extracellular] + pmet_HMR_2980_REV [endoplasmic reticulum] => AMP [endoplasmic reticulum] + hexacosenoyl-CoA [endoplasmic reticulum] + PPi [endoplasmic reticulum] | several | - | SLC27A2 | -
(reversible) (No3) | 0.00957854 prot_P33121 [extracellular] + pmet_HMR_2980_REV [endoplasmic reticulum] => AMP [endoplasmic reticulum] + hexacosenoyl-CoA [endoplasmic reticulum] + PPi [endoplasmic reticulum] | several | - | ACSL1 | -
(reversible) (No1) | 0.00957854 prot_O95573 [extracellular] + pmet_HMR_2981_REV [endoplasmic reticulum] => AMP [endoplasmic reticulum] + linolenoyl-CoA [endoplasmic reticulum] + PPi [endoplasmic reticulum] | several | - | ACSL3 | -
(reversible) (No2) | 0.00957854 prot_O14975 [extracellular] + pmet_HMR_2981_REV [endoplasmic reticulum] => AMP [endoplasmic reticulum] + linolenoyl-CoA [endoplasmic reticulum] + PPi [endoplasmic reticulum] | several | - | SLC27A2 | -
(reversible) (No3) | 0.00957854 prot_P33121 [extracellular] + pmet_HMR_2981_REV [endoplasmic reticulum] => AMP [endoplasmic reticulum] + linolenoyl-CoA [endoplasmic reticulum] + PPi [endoplasmic reticulum] | several | - | ACSL1 | -
(reversible) (No1) | 0.00957854 prot_O95573 [extracellular] + pmet_HMR_2982_REV [endoplasmic reticulum] => (6Z,9Z,12Z,15Z)-octadecatetraenoyl-CoA [endoplasmic reticulum] + AMP [endoplasmic reticulum] + PPi [endoplasmic reticulum] | several | - | ACSL3 | -
(reversible) (No2) | 0.00957854 prot_O14975 [extracellular] + pmet_HMR_2982_REV [endoplasmic reticulum] => (6Z,9Z,12Z,15Z)-octadecatetraenoyl-CoA [endoplasmic reticulum] + AMP [endoplasmic reticulum] + PPi [endoplasmic reticulum] | several | - | SLC27A2 | -
(reversible) (No3) | 0.00957854 prot_P33121 [extracellular] + pmet_HMR_2982_REV [endoplasmic reticulum] => (6Z,9Z,12Z,15Z)-octadecatetraenoyl-CoA [endoplasmic reticulum] + AMP [endoplasmic reticulum] + PPi [endoplasmic reticulum] | several | - | ACSL1 | -
(reversible) (No1) | 0.00957854 prot_O95573 [extracellular] + pmet_HMR_2983_REV [endoplasmic reticulum] => (8Z,11Z,14Z,17Z)-eicosatetraenoyl-CoA [endoplasmic reticulum] + AMP [endoplasmic reticulum] + PPi [endoplasmic reticulum] | several | - | ACSL3 | -
(reversible) (No2) | 0.00957854 prot_O14975 [extracellular] + pmet_HMR_2983_REV [endoplasmic reticulum] => (8Z,11Z,14Z,17Z)-eicosatetraenoyl-CoA [endoplasmic reticulum] + AMP [endoplasmic reticulum] + PPi [endoplasmic reticulum] | several | - | SLC27A2 | -
(reversible) (No3) | 0.00957854 prot_P33121 [extracellular] + pmet_HMR_2983_REV [endoplasmic reticulum] => (8Z,11Z,14Z,17Z)-eicosatetraenoyl-CoA [endoplasmic reticulum] + AMP [endoplasmic reticulum] + PPi [endoplasmic reticulum] | several | - | ACSL1 | -
(reversible) (No1) | 0.00957854 prot_O95573 [extracellular] + pmet_HMR_2984_REV [endoplasmic reticulum] => (5Z,8Z,11Z,14Z,17Z)-eicosapentaenoyl-CoA [endoplasmic reticulum] + AMP [endoplasmic reticulum] + PPi [endoplasmic reticulum] | several | - | ACSL3 | -
(reversible) (No2) | 0.00957854 prot_O14975 [extracellular] + pmet_HMR_2984_REV [endoplasmic reticulum] => (5Z,8Z,11Z,14Z,17Z)-eicosapentaenoyl-CoA [endoplasmic reticulum] + AMP [endoplasmic reticulum] + PPi [endoplasmic reticulum] | several | - | SLC27A2 | -
(reversible) (No3) | 0.00957854 prot_P33121 [extracellular] + pmet_HMR_2984_REV [endoplasmic reticulum] => (5Z,8Z,11Z,14Z,17Z)-eicosapentaenoyl-CoA [endoplasmic reticulum] + AMP [endoplasmic reticulum] + PPi [endoplasmic reticulum] | several | - | ACSL1 | -
(reversible) (No1) | 0.00957854 prot_O95573 [extracellular] + pmet_HMR_2985_REV [endoplasmic reticulum] => (7Z,10Z,13Z,16Z,19Z)-docosapentaenoyl-CoA [endoplasmic reticulum] + AMP [endoplasmic reticulum] + PPi [endoplasmic reticulum] | several | - | ACSL3 | -
(reversible) (No2) | 0.00957854 prot_O14975 [extracellular] + pmet_HMR_2985_REV [endoplasmic reticulum] => (7Z,10Z,13Z,16Z,19Z)-docosapentaenoyl-CoA [endoplasmic reticulum] + AMP [endoplasmic reticulum] + PPi [endoplasmic reticulum] | several | - | SLC27A2 | -
(reversible) (No3) | 0.00957854 prot_P33121 [extracellular] + pmet_HMR_2985_REV [endoplasmic reticulum] => (7Z,10Z,13Z,16Z,19Z)-docosapentaenoyl-CoA [endoplasmic reticulum] + AMP [endoplasmic reticulum] + PPi [endoplasmic reticulum] | several | - | ACSL1 | -
(reversible) (No1) | 0.000231481 prot_O95573 [extracellular] + pmet_HMR_2986_REV [endoplasmic reticulum] => (9Z,12Z,15Z,18Z,21Z)-TPA [endoplasmic reticulum] + ATP [endoplasmic reticulum] + CoA [endoplasmic reticulum] | several | - | ACSL3 | -
(reversible) (No2) | 0.000231481 prot_O14975 [extracellular] + pmet_HMR_2986_REV [endoplasmic reticulum] => (9Z,12Z,15Z,18Z,21Z)-TPA [endoplasmic reticulum] + ATP [endoplasmic reticulum] + CoA [endoplasmic reticulum] | several | - | SLC27A2 | -
(reversible) (No3) | 0.000231481 prot_P33121 [extracellular] + pmet_HMR_2986_REV [endoplasmic reticulum] => (9Z,12Z,15Z,18Z,21Z)-TPA [endoplasmic reticulum] + ATP [endoplasmic reticulum] + CoA [endoplasmic reticulum] | several | - | ACSL1 | -
(reversible) (No1) | 0.000231481 prot_O95573 [extracellular] + pmet_HMR_2987_REV [endoplasmic reticulum] => (6Z,9Z,12Z,15Z,18Z,21Z)-THA [endoplasmic reticulum] + ATP [endoplasmic reticulum] + CoA [endoplasmic reticulum] | several | - | ACSL3 | -
(reversible) (No2) | 0.000231481 prot_O14975 [extracellular] + pmet_HMR_2987_REV [endoplasmic reticulum] => (6Z,9Z,12Z,15Z,18Z,21Z)-THA [endoplasmic reticulum] + ATP [endoplasmic reticulum] + CoA [endoplasmic reticulum] | several | - | SLC27A2 | -
(reversible) (No3) | 0.000231481 prot_P33121 [extracellular] + pmet_HMR_2987_REV [endoplasmic reticulum] => (6Z,9Z,12Z,15Z,18Z,21Z)-THA [endoplasmic reticulum] + ATP [endoplasmic reticulum] + CoA [endoplasmic reticulum] | several | - | ACSL1 | -
(reversible) (No1) | 0.00957854 prot_O95573 [extracellular] + pmet_HMR_2988_REV [endoplasmic reticulum] => (4Z,7Z,10Z,13Z,16Z,19Z)-docosahexaenoyl-CoA [endoplasmic reticulum] + AMP [endoplasmic reticulum] + PPi [endoplasmic reticulum] | several | - | ACSL3 | -
(reversible) (No2) | 0.00957854 prot_O14975 [extracellular] + pmet_HMR_2988_REV [endoplasmic reticulum] => (4Z,7Z,10Z,13Z,16Z,19Z)-docosahexaenoyl-CoA [endoplasmic reticulum] + AMP [endoplasmic reticulum] + PPi [endoplasmic reticulum] | several | - | SLC27A2 | -
(reversible) (No3) | 0.00957854 prot_P33121 [extracellular] + pmet_HMR_2988_REV [endoplasmic reticulum] => (4Z,7Z,10Z,13Z,16Z,19Z)-docosahexaenoyl-CoA [endoplasmic reticulum] + AMP [endoplasmic reticulum] + PPi [endoplasmic reticulum] | several | - | ACSL1 | -
(reversible) (No1) | 0.000231481 prot_O95573 [extracellular] + pmet_HMR_2989_REV [endoplasmic reticulum] => (11Z,14Z,17Z)-eicosatrienoic acid [endoplasmic reticulum] + ATP [endoplasmic reticulum] + CoA [endoplasmic reticulum] | several | - | ACSL3 | -
(reversible) (No2) | 0.000231481 prot_O14975 [extracellular] + pmet_HMR_2989_REV [endoplasmic reticulum] => (11Z,14Z,17Z)-eicosatrienoic acid [endoplasmic reticulum] + ATP [endoplasmic reticulum] + CoA [endoplasmic reticulum] | several | - | SLC27A2 | -
(reversible) (No3) | 0.000231481 prot_P33121 [extracellular] + pmet_HMR_2989_REV [endoplasmic reticulum] => (11Z,14Z,17Z)-eicosatrienoic acid [endoplasmic reticulum] + ATP [endoplasmic reticulum] + CoA [endoplasmic reticulum] | several | - | ACSL1 | -
(reversible) (No1) | 0.000231481 prot_O95573 [extracellular] + pmet_HMR_2990_REV [endoplasmic reticulum] => 13,16,19-docosatrienoic acid [endoplasmic reticulum] + ATP [endoplasmic reticulum] + CoA [endoplasmic reticulum] | several | - | ACSL3 | -
(reversible) (No2) | 0.000231481 prot_O14975 [extracellular] + pmet_HMR_2990_REV [endoplasmic reticulum] => 13,16,19-docosatrienoic acid [endoplasmic reticulum] + ATP [endoplasmic reticulum] + CoA [endoplasmic reticulum] | several | - | SLC27A2 | -
(reversible) (No3) | 0.000231481 prot_P33121 [extracellular] + pmet_HMR_2990_REV [endoplasmic reticulum] => 13,16,19-docosatrienoic acid [endoplasmic reticulum] + ATP [endoplasmic reticulum] + CoA [endoplasmic reticulum] | several | - | ACSL1 | -
(reversible) (No1) | 0.00957854 prot_O95573 [extracellular] + pmet_HMR_2991_REV [endoplasmic reticulum] => AMP [endoplasmic reticulum] + linoleoyl-CoA [endoplasmic reticulum] + PPi [endoplasmic reticulum] | several | - | ACSL3 | -
(reversible) (No2) | 0.00957854 prot_O14975 [extracellular] + pmet_HMR_2991_REV [endoplasmic reticulum] => AMP [endoplasmic reticulum] + linoleoyl-CoA [endoplasmic reticulum] + PPi [endoplasmic reticulum] | several | - | SLC27A2 | -
(reversible) (No3) | 0.00957854 prot_P33121 [extracellular] + pmet_HMR_2991_REV [endoplasmic reticulum] => AMP [endoplasmic reticulum] + linoleoyl-CoA [endoplasmic reticulum] + PPi [endoplasmic reticulum] | several | - | ACSL1 | -
(reversible) (No1) | 0.00957854 prot_O95573 [extracellular] + pmet_HMR_2992_REV [endoplasmic reticulum] => AMP [endoplasmic reticulum] + gamma-linolenoyl-CoA [endoplasmic reticulum] + PPi [endoplasmic reticulum] | several | - | ACSL3 | -
(reversible) (No2) | 0.00957854 prot_O14975 [extracellular] + pmet_HMR_2992_REV [endoplasmic reticulum] => AMP [endoplasmic reticulum] + gamma-linolenoyl-CoA [endoplasmic reticulum] + PPi [endoplasmic reticulum] | several | - | SLC27A2 | -
(reversible) (No3) | 0.00957854 prot_P33121 [extracellular] + pmet_HMR_2992_REV [endoplasmic reticulum] => AMP [endoplasmic reticulum] + gamma-linolenoyl-CoA [endoplasmic reticulum] + PPi [endoplasmic reticulum] | several | - | ACSL1 | -
(reversible) (No1) | 0.00957854 prot_O95573 [extracellular] + pmet_HMR_2994_REV [endoplasmic reticulum] => AMP [endoplasmic reticulum] + dihomo-gamma-linolenoyl-CoA [endoplasmic reticulum] + PPi [endoplasmic reticulum] | several | - | ACSL3 | -
(reversible) (No2) | 0.00957854 prot_O14975 [extracellular] + pmet_HMR_2994_REV [endoplasmic reticulum] => AMP [endoplasmic reticulum] + dihomo-gamma-linolenoyl-CoA [endoplasmic reticulum] + PPi [endoplasmic reticulum] | several | - | SLC27A2 | -
(reversible) (No3) | 0.00957854 prot_P33121 [extracellular] + pmet_HMR_2994_REV [endoplasmic reticulum] => AMP [endoplasmic reticulum] + dihomo-gamma-linolenoyl-CoA [endoplasmic reticulum] + PPi [endoplasmic reticulum] | several | - | ACSL1 | -
(reversible) (No1) | 0.00957854 prot_O95573 [extracellular] + pmet_HMR_2996_REV [endoplasmic reticulum] => AMP [endoplasmic reticulum] + arachidonyl-CoA [endoplasmic reticulum] + PPi [endoplasmic reticulum] | several | - | ACSL3 | -
(reversible) (No2) | 0.00957854 prot_O14975 [extracellular] + pmet_HMR_2996_REV [endoplasmic reticulum] => AMP [endoplasmic reticulum] + arachidonyl-CoA [endoplasmic reticulum] + PPi [endoplasmic reticulum] | several | - | SLC27A2 | -
(reversible) (No3) | 0.00957854 prot_P33121 [extracellular] + pmet_HMR_2996_REV [endoplasmic reticulum] => AMP [endoplasmic reticulum] + arachidonyl-CoA [endoplasmic reticulum] + PPi [endoplasmic reticulum] | several | - | ACSL1 | -
(reversible) (No1) | 0.00957854 prot_O95573 [extracellular] + pmet_HMR_2998_REV [endoplasmic reticulum] => (7Z,10Z,13Z,16Z)-docosatetraenoyl-CoA [endoplasmic reticulum] + AMP [endoplasmic reticulum] + PPi [endoplasmic reticulum] | several | - | ACSL3 | -
(reversible) (No2) | 0.00957854 prot_O14975 [extracellular] + pmet_HMR_2998_REV [endoplasmic reticulum] => (7Z,10Z,13Z,16Z)-docosatetraenoyl-CoA [endoplasmic reticulum] + AMP [endoplasmic reticulum] + PPi [endoplasmic reticulum] | several | - | SLC27A2 | -
(reversible) (No3) | 0.00957854 prot_P33121 [extracellular] + pmet_HMR_2998_REV [endoplasmic reticulum] => (7Z,10Z,13Z,16Z)-docosatetraenoyl-CoA [endoplasmic reticulum] + AMP [endoplasmic reticulum] + PPi [endoplasmic reticulum] | several | - | ACSL1 | -
(reversible) (No1) | 0.000231481 prot_O95573 [extracellular] + pmet_HMR_2999_REV [endoplasmic reticulum] => (9Z,12Z,15Z,18Z)-TTA [endoplasmic reticulum] + ATP [endoplasmic reticulum] + CoA [endoplasmic reticulum] | several | - | ACSL3 | -
(reversible) (No2) | 0.000231481 prot_O14975 [extracellular] + pmet_HMR_2999_REV [endoplasmic reticulum] => (9Z,12Z,15Z,18Z)-TTA [endoplasmic reticulum] + ATP [endoplasmic reticulum] + CoA [endoplasmic reticulum] | several | - | SLC27A2 | -
(reversible) (No3) | 0.000231481 prot_P33121 [extracellular] + pmet_HMR_2999_REV [endoplasmic reticulum] => (9Z,12Z,15Z,18Z)-TTA [endoplasmic reticulum] + ATP [endoplasmic reticulum] + CoA [endoplasmic reticulum] | several | - | ACSL1 | -
(reversible) (No1) | 0.000231481 prot_O95573 [extracellular] + pmet_HMR_3000_REV [endoplasmic reticulum] => (6Z,9Z,12Z,15Z,18Z)-TPA [endoplasmic reticulum] + ATP [endoplasmic reticulum] + CoA [endoplasmic reticulum] | several | - | ACSL3 | -
(reversible) (No2) | 0.000231481 prot_O14975 [extracellular] + pmet_HMR_3000_REV [endoplasmic reticulum] => (6Z,9Z,12Z,15Z,18Z)-TPA [endoplasmic reticulum] + ATP [endoplasmic reticulum] + CoA [endoplasmic reticulum] | several | - | SLC27A2 | -
(reversible) (No3) | 0.000231481 prot_P33121 [extracellular] + pmet_HMR_3000_REV [endoplasmic reticulum] => (6Z,9Z,12Z,15Z,18Z)-TPA [endoplasmic reticulum] + ATP [endoplasmic reticulum] + CoA [endoplasmic reticulum] | several | - | ACSL1 | -
(reversible) (No1) | 0.000231481 prot_O95573 [extracellular] + pmet_HMR_3001_REV [endoplasmic reticulum] => (4Z,7Z,10Z,13Z,16Z)-DPA [endoplasmic reticulum] + ATP [endoplasmic reticulum] + CoA [endoplasmic reticulum] | several | - | ACSL3 | -
(reversible) (No2) | 0.000231481 prot_O14975 [extracellular] + pmet_HMR_3001_REV [endoplasmic reticulum] => (4Z,7Z,10Z,13Z,16Z)-DPA [endoplasmic reticulum] + ATP [endoplasmic reticulum] + CoA [endoplasmic reticulum] | several | - | SLC27A2 | -
(reversible) (No3) | 0.000231481 prot_P33121 [extracellular] + pmet_HMR_3001_REV [endoplasmic reticulum] => (4Z,7Z,10Z,13Z,16Z)-DPA [endoplasmic reticulum] + ATP [endoplasmic reticulum] + CoA [endoplasmic reticulum] | several | - | ACSL1 | -
(reversible) (No1) | 0.000231481 prot_O95573 [extracellular] + pmet_HMR_3002_REV [endoplasmic reticulum] => (11Z,14Z)-eicosadienoic acid [endoplasmic reticulum] + ATP [endoplasmic reticulum] + CoA [endoplasmic reticulum] | several | - | ACSL3 | -
(reversible) (No2) | 0.000231481 prot_O14975 [extracellular] + pmet_HMR_3002_REV [endoplasmic reticulum] => (11Z,14Z)-eicosadienoic acid [endoplasmic reticulum] + ATP [endoplasmic reticulum] + CoA [endoplasmic reticulum] | several | - | SLC27A2 | -
(reversible) (No3) | 0.000231481 prot_P33121 [extracellular] + pmet_HMR_3002_REV [endoplasmic reticulum] => (11Z,14Z)-eicosadienoic acid [endoplasmic reticulum] + ATP [endoplasmic reticulum] + CoA [endoplasmic reticulum] | several | - | ACSL1 | -
(reversible) (No1) | 0.000231481 prot_O95573 [extracellular] + pmet_HMR_3003_REV [endoplasmic reticulum] => (13Z,16Z)-docosadienoic acid [endoplasmic reticulum] + ATP [endoplasmic reticulum] + CoA [endoplasmic reticulum] | several | - | ACSL3 | -
(reversible) (No2) | 0.000231481 prot_O14975 [extracellular] + pmet_HMR_3003_REV [endoplasmic reticulum] => (13Z,16Z)-docosadienoic acid [endoplasmic reticulum] + ATP [endoplasmic reticulum] + CoA [endoplasmic reticulum] | several | - | SLC27A2 | -
(reversible) (No3) | 0.000231481 prot_P33121 [extracellular] + pmet_HMR_3003_REV [endoplasmic reticulum] => (13Z,16Z)-docosadienoic acid [endoplasmic reticulum] + ATP [endoplasmic reticulum] + CoA [endoplasmic reticulum] | several | - | ACSL1 | -
(reversible) (No1) | 5.44662e-07 prot_Q99714 [extracellular] + pmet_HMR_3454_REV [mitochondria] => 3(S)-hydroxy-(6Z,9Z,12Z)-octadecatrienoyl-CoA [mitochondria] + NAD+ [mitochondria] | several | - | HSD17B10 | -
(reversible) (No2) | 2.38368e-06 prot_P40939 [extracellular] + pmet_HMR_3454_REV [mitochondria] => 3(S)-hydroxy-(6Z,9Z,12Z)-octadecatrienoyl-CoA [mitochondria] + NAD+ [mitochondria] | several | - | HADHA | -
(reversible) (No3) | 5.44662e-07 prot_Q16836 [extracellular] + pmet_HMR_3454_REV [mitochondria] => 3(S)-hydroxy-(6Z,9Z,12Z)-octadecatrienoyl-CoA [mitochondria] + NAD+ [mitochondria] | several | - | HADH | -
(reversible) (No1) | 2.38368e-06 prot_P40939 [extracellular] + pmet_HMR_3455_REV [mitochondria] => (4Z,7Z,10Z)-hexadecatrienoyl-CoA [mitochondria] + acetyl-CoA [mitochondria] | several | - | HADHA | -
(reversible) (No2) | 1.87688e-05 prot_P55084 [extracellular] + pmet_HMR_3455_REV [mitochondria] => (4Z,7Z,10Z)-hexadecatrienoyl-CoA [mitochondria] + acetyl-CoA [mitochondria] | several | - | HADHB | -
(reversible) (No3) | 1.87688e-05 prot_P42765 [extracellular] + pmet_HMR_3455_REV [mitochondria] => (4Z,7Z,10Z)-hexadecatrienoyl-CoA [mitochondria] + acetyl-CoA [mitochondria] | several | - | ACAA2 | -
(reversible) (No1) | 1.87688e-05 prot_P09110 [extracellular] + pmet_HMR_3469_REV [peroxisome] => (4Z,7Z,10Z)-hexadecatrienoyl-CoA [peroxisome] + acetyl-CoA [peroxisome] | several | - | ACAA1 | -
(reversible) (No1) | 5.44662e-07 prot_Q99714 [extracellular] + pmet_HMR_1651_REV [mitochondria] => (24R,25R)3alpha,7alpha,12alpha,24-tetrahydroxy-5beta-cholestanoyl-CoA [mitochondria] + NAD+ [mitochondria] | several | - | HSD17B10 | -
(reversible) (No2) | 2.38368e-06 prot_P40939 [extracellular] + pmet_HMR_1651_REV [mitochondria] => (24R,25R)3alpha,7alpha,12alpha,24-tetrahydroxy-5beta-cholestanoyl-CoA [mitochondria] + NAD+ [mitochondria] | several | - | HADHA | -
(reversible) (No3) | 5.44662e-07 prot_Q16836 [extracellular] + pmet_HMR_1651_REV [mitochondria] => (24R,25R)3alpha,7alpha,12alpha,24-tetrahydroxy-5beta-cholestanoyl-CoA [mitochondria] + NAD+ [mitochondria] | several | - | HADH | -
(reversible) (No2) | 0.00957854 prot_O14975 [extracellular] + pmet_HMR_1726_REV [cytosol] => AMP [cytosol] + chenodeoxycholoyl-CoA [cytosol] + PPi [cytosol] | several | - | SLC27A2 | -
(reversible) (No1) | 6.34196e-06 prot_Q9Y2P4 [extracellular] + pmet_HMR_0155_REV [cytosol] => butyrate [extracellular] | several | - | SLC27A6 | -
(reversible) (No2) | 6.34196e-06 prot_Q6PCB7 [extracellular] + pmet_HMR_0155_REV [cytosol] => butyrate [extracellular] | several | - | SLC27A1 | -
(reversible) (No3) | 6.34196e-06 prot_P16671 [extracellular] + pmet_HMR_0155_REV [cytosol] => butyrate [extracellular] | several | - | CD36 | -
(reversible) (No4) | 6.34196e-06 prot_Q5K4L6 [extracellular] + pmet_HMR_0155_REV [cytosol] => butyrate [extracellular] | several | - | SLC27A3 | -
(reversible) (No5) | 6.34196e-06 prot_Q01469 [extracellular] + pmet_HMR_0155_REV [cytosol] => butyrate [extracellular] | several | - | FABP5 | -
(reversible) (No6) | 6.34196e-06 prot_Q6P1M0 [extracellular] + pmet_HMR_0155_REV [cytosol] => butyrate [extracellular] | several | - | SLC27A4 | -
(reversible) (No7) | 6.34196e-06 prot_P51161 [extracellular] + pmet_HMR_0155_REV [cytosol] => butyrate [extracellular] | several | - | FABP6 | -